Amino Acid Metabolism in an organism or community that the file does not name
Subsystem of bg11-EX_photon_e:478.046-control_7h_30Context_Model (extrevaro/e-merlin), a genome-scale metabolic model of an organism or community that the file does not name. It holds 3 reactions and 3 genes.
The model file names no subsystems; reactions are grouped by the subsystem or pathway that their identifiers have in BiGG, VMH, KEGG or MetaCyc, so a group may be only a fragment of its pathway.

1. L-alanine dehydrogenase (ALAD_L), EC 1.4.1.1
   H+ + NADH + Pyruvate + Ammonium => H2O + NAD+ + L-Alanine  (cytosol)
   Genes: SGL_RS02960

2. PUTA3, EC 1.2.1.88, 1.5.1.12
   H2O + NAD+ + L-Glutamate 5-semialdehyde => 2 H+ + NADH + L-Glutamate  (cytosol)
   Genes: SGL_RS11170

3. Ornithine transacetylase (ORNTAC), EC 2.3.1.35
   L-Glutamate + N2-Acetyl-L-ornithine <=> N-Acetyl-L-glutamate + Ornithine  (cytosol)
   Genes: SGL_RS10330

Genes: SGL_RS02960, SGL_RS11170, SGL_RS10330